AGORA2 Acinetobacter baumannii ZWS1122: genome-scale metabolic model of Acinetobacter baumannii ZWS1122 (version 2.01)
AGORA2 reconstructs the metabolism of human-associated microbes: drafts from KBase/ModelSEED refined with the DEMETER pipeline (Heinken et al. 2023, PMID 36658342).

The model has 1562 reactions, 1360 metabolites and 809 genes. Metabolites by compartment: cytosol 1070, extracellular space 145, periplasm 145.

Subsystems (reactions, genes):
- Transport, periplasmatic: 310, 0
- Glycerophospholipid metabolism: 182, 24
- Exchange/demand reaction: 160, 106
- Fatty acid synthesis: 131, 28
- Nucleotide interconversion: 56, 32
- Valine, leucine, and isoleucine metabolism: 36, 46
- Cell wall biosynthesis: 34, 19
- Lipopolysaccharide biosynthesis: 30, 11
- Arginine and proline metabolism: 26, 33
- Glycolysis/gluconeogenesis: 25, 37
- Folate metabolism: 24, 22
- Methionine and cysteine metabolism: 22, 26
- Glycine, serine, alanine, and threonine metabolism: 22, 28
- Ubiquinone and other terpenoid-quinone biosynthesis: 20, 8
- Citric acid cycle: 19, 22
- NAD metabolism: 19, 19
- Reactions with no subsystem: 19, 7
- Pyruvate metabolism: 18, 28
- Peptide metabolism: 18, 6
- Phenylalanine metabolism: 18, 25
- Histidine metabolism: 17, 23
- Pentose phosphate pathway: 16, 14
- Biotin metabolism: 15, 7
- Terpenoid backbone biosynthesis: 14, 8
- Glyoxylate and dicarboxylate metabolism: 14, 18
- Purine catabolism: 13, 13
- Vitamin B12 metabolism: 13, 8
- Thiamine metabolism: 13, 14
- Vitamin B2 metabolism: 13, 12
- Butanoate metabolism: 12, 24
- Purine synthesis: 12, 11
- Benzoate degradation: 11, 18
- Tryptophan metabolism: 11, 21
- CoA synthesis: 11, 8
- Lysine metabolism: 10, 16
- Vitamin B6 metabolism: 10, 9
- Glutamate metabolism: 10, 13
- Alanine and aspartate metabolism: 10, 18
- Tyrosine metabolism: 9, 14
- Pyrimidine synthesis: 9, 17
- Heme synthesis: 9, 8
- Propanoate metabolism: 8, 10
- Fatty acid oxidation: 8, 11
- Sulfur metabolism: 8, 12
- Pyrimidine catabolism: 8, 5
- Glutathione metabolism: 7, 11
- Urea cycle: 7, 9
- Aminosugar metabolism: 7, 7
- Drug metabolism: 6, 2
- Beta-alanine metabolism: 5, 11
- Unassigned: 5, 4
- Pentose and glucuronate interconversions: 4, 6
- Naphthalene degradation: 4, 2
- Others: 4, 8
- Tetrahydrobiopterin metabolism: 3, 3
- Cholesterol metabolism: 3, 2
- Fructose and mannose metabolism: 3, 4
- Nucleotide salvage pathway: 3, 2
- Inositol phosphate metabolism: 3, 1
- Nitrogen metabolism: 3, 2
- ROS detoxification: 3, 9
- Polycyclic aromatic hydrocarbon degradation: 2, 1
- Nucleotide sugar metabolism: 2, 0
- Galactose metabolism: 2, 3
- tRNA Charging: 2, 2
- Starch and sucrose metabolism: 2, 2
- Carbon fixation pathways in prokaryotes: 1, 6
- Aminobenzoate degradation: 1, 1
- Phosphonate and phosphinate metabolism: 1, 1
- Ascorbate and aldarate metabolism: 1, 1
- Miscellaneous: 1, 2
- Biosynthesis of siderophore group nonribosomal peptides: 1, 1
- Transport, extracellular: 1, 1
- Aminophosphonate metabolism: 1, 1
- Oxidative phosphorylation: 1, 1